Generated by homology with MetaCyc database (JunGeng/Microbiota-D3): biotin-carboxyl carrier protein assembly
Organism: an organism or community that the file does not name
3 reactions and 4 genes.

1. biotin--[acetyl-CoA carboxylase] synthetase;biotin-[acetyl-CoA-carboxylase] ligase (BIOTINLIG-RXN), EC 6.3.4.15
   ATP + 3-methylcrotonoyl-CoA-carboxylase-lysine + biotin => AMP + BCCP-biotin-L-lysine + diphosphate + H+  (system)
   Genes: WP_008117199.1

2. acetyl-CoA carboxyltransferase;acetyl-CoA carboxylase;acetyl-CoA carboxytransferase;acetyl/propionyl-coa carboxylase alpha chain;Biotin carboxylase;acetyl CoA carboxytransferase (RXN0-5055), EC 2.1.3.15
   acetyl-CoA + a [BCCP dimer]-N6-carboxybiotinyl-L-lysine => malonyl-CoA + a [BCCP dimer]-N6-biotinyl-L-lysine  (system)
   Genes: WP_008119693.1 or WP_008119696.1 or WP_147675011.1

3. biotin carboxylase;Biotin carboxylase (BIOTIN-CARBOXYL-RXN), EC 6.3.4.14
   ATP + hydrogencarbonate + a [BCCP dimer]-N6-biotinyl-L-lysine => ADP + H+ + phosphate + a [BCCP dimer]-N6-carboxybiotinyl-L-lysine  (system)
   Genes: WP_147675011.1

Genes: WP_008119693.1, WP_008119696.1, WP_147675011.1, WP_008117199.1